One subsystem of enterocyte_VMH_v2 (Anna-cell/mimeco), a genome-scale metabolic model of Homo sapiens: 11 reactions and 11 genes.
The model file names no subsystems; reactions are grouped by the subsystem or pathway that their identifiers have in BiGG, VMH, KEGG or MetaCyc, so a group may be only a fragment of its pathway.

reaction | equation | compartment | EC | gene rule | PMID
C-4 sterol methyl oxidase (4,4-dimethylzymosterol) | 3 H+ + 3 NADPH + 14-demethyllanosterol + 3 O2 -> 3 NADP+ + 4-Methylzymosterol intermediate 1 + 4 H2O | endoplasmic reticulum | - | MSMO1 | -
C-3 sterol dehydrogenase (4-methylzymosterol) | NADP+ + 4-Methylzymosterol intermediate 1 -> H+ + NADPH + 4-Methylzymosterol intermediate 2 + CO2 | endoplasmic reticulum | - | NSDHL | -
C-4 methyl sterol oxidase | NADP+ + 4-Methylzymosterol intermediate 2 + O2 -> H+ + NADPH + CO2 + zymosterol intermediate 2 | endoplasmic reticulum | - | NSDHL | -
C-3 sterol keto reductase (zymosterol) | H+ + NADPH + zymosterol intermediate 2 -> NADP+ + zymosterol | endoplasmic reticulum | - | HSD17B4 | -
3-beta-hydroxysteroid-delta(8),delta(7)-isomerase | zymosterol -> 5alpha-cholesta-7,24-dien-3beta-ol | endoplasmic reticulum | 5.3.3.5 | EBP | -
Lathosterol oxidase | H+ + NADPH + O2 + 5alpha-cholesta-7,24-dien-3beta-ol -> NADP+ + 2 H2O + 7-dehydrodesmosterol | endoplasmic reticulum | - | SC5D | -
7-dehydrocholesterol reductase | H+ + NADPH + 7-dehydrodesmosterol -> NADP+ + desmosterol | endoplasmic reticulum | 1.3.1.21 | DHCR7 | -
esterification of cholesterol to cholesterol ester within enterocytes | cholesterol + R total Coenzyme A -> CoA + cholesterol ester | cytosol | - | SOAT2 or SOAT1 | -
Cytochrome P450 lanosterol 14-alpha-demethylase | 2 H+ + 3 NADPH + 3 O2 + lanosterol -> 4,4-dimethyl-5alpha-cholesta-8,14,24-trien-3beta-ol + 3 NADP+ + 4 H2O + Formate | endoplasmic reticulum | - | CYP51A1 | -
Squalene synthase | H+ + NADPH + 2 Farnesyl diphosphate -> NADP+ + 2 Diphosphate + squalene | endoplasmic reticulum | 2.5.1.21 | FDFT1 | -
Squalene epoxidase, endoplasmic reticular (NADP) | H+ + NADPH + O2 + squalene -> NADP+ + H2O + (S)-2,3-epoxysqualene | endoplasmic reticulum | 1.14.13.132, 1.14.14.17, 1.14.99.7 | SQLE | -

Genes: NSDHL, HSD17B4, MSMO1, SOAT2, SOAT1, DHCR7, EBP, CYP51A1, SC5D, SQLE, FDFT1

Subsystem: Cholesterol metabolism